Vitamin B6 metabolism - Aeromonas sp. 1805
KEGG pathway aerz00750
Organism: Aeromonas sp. 1805 (Prokaryotes > Bacteria > other Gammaproteobacteria > Aeromonas)
The steps and any description are KEGG's general ones. This genome's genes are matched to them by orthology.
Class: Metabolism > Metabolism of cofactors and vitamins

Pyridoxal phosphate biosynthesis, erythrose-4P => pyridoxal-P (module M00124, complete in this genome)
(1) D-Erythrose 4-phosphate <=> 4-Phospho-D-erythronate. D-Erythrose 4-phosphate + NAD+ + H2O <=> 4-Phospho-D-erythronate + NADH + H+ (R01825, EC 1.2.1.72). Catalysed by D-erythrose 4-phosphate dehydrogenase: E5E96_11250.
(2) 4-Phospho-D-erythronate <=> 2-Oxo-3-hydroxy-4-phosphobutanoate. 4-Phospho-D-erythronate + NAD+ <=> 2-Oxo-3-hydroxy-4-phosphobutanoate + NADH + H+ (R04210, EC 1.1.1.290). Catalysed by erythronate-4-phosphate dehydrogenase: E5E96_21675.
(3) 2-Oxo-3-hydroxy-4-phosphobutanoate <=> O-Phospho-4-hydroxy-L-threonine. O-Phospho-4-hydroxy-L-threonine + 2-Oxoglutarate <=> 2-Oxo-3-hydroxy-4-phosphobutanoate + L-Glutamate (R05085, EC 2.6.1.52). Catalysed by phosphoserine aminotransferase: serC (E5E96_19995).
(4) O-Phospho-4-hydroxy-L-threonine => 2-Amino-3-oxo-4-phosphonooxybutyrate. O-Phospho-4-hydroxy-L-threonine + NAD+ <=> 2-Amino-3-oxo-4-phosphonooxybutyrate + NADH + H+ (R05681, EC 1.1.1.262). Catalysed by 4-hydroxythreonine-4-phosphate dehydrogenase: pdxA (E5E96_12075).
(5) 2-Amino-3-oxo-4-phosphonooxybutyrate => 3-Amino-2-oxopropyl phosphate. 2-Amino-3-oxo-4-phosphonooxybutyrate <=> 3-Amino-2-oxopropyl phosphate + CO2 (R07406, EC 1.1.1.262). Catalysed by 4-hydroxythreonine-4-phosphate dehydrogenase: pdxA.
(6) 3-Amino-2-oxopropyl phosphate => Pyridoxine phosphate. 3-Amino-2-oxopropyl phosphate + 1-Deoxy-D-xylulose 5-phosphate <=> Pyridoxine phosphate + Orthophosphate + 2 H2O (R05838, EC 2.6.99.2). Catalysed by pyridoxine 5-phosphate synthase: pdxJ (E5E96_11365).
(7) Pyridoxine phosphate => Pyridoxal phosphate. Pyridoxine phosphate + Oxygen <=> Hydrogen peroxide + Pyridoxal phosphate (R00278, EC 1.4.3.5). Catalysed by pyridoxamine 5'-phosphate oxidase: pdxH (E5E96_14510).

Further reactions
  O-Phospho-4-hydroxy-L-threonine => 4-Hydroxy-L-threonine. O-Phospho-4-hydroxy-L-threonine + H2O <=> 4-Hydroxy-L-threonine + Orthophosphate (R05086, EC 4.2.3.1). Catalysed by threonine synthase: thrC (E5E96_00570), E5E96_11175.
  Pyridoxal => Pyridoxal phosphate. ATP + Pyridoxal <=> ADP + Pyridoxal phosphate (R00174, EC 2.7.1.35). Catalysed by pyridoxine kinase: pdxY (E5E96_13510), pdxY (E5E96_17830).
  Pyridoxal phosphate => Pyridoxal. Pyridoxal phosphate + H2O <=> Pyridoxal + Orthophosphate (R00173, EC 3.1.3.74). Catalysed by pyridoxal phosphatase: E5E96_03510; sugar-phosphatase / pyridoxal phosphatase: E5E96_07200.
  Pyridoxine <=> Pyridoxal. Pyridoxine + Oxygen <=> Pyridoxal + Hydrogen peroxide (R01711, EC 1.4.3.5). Catalysed by pyridoxamine 5'-phosphate oxidase: pdxH.
  Pyridoxine => Pyridoxine phosphate. ATP + Pyridoxine <=> ADP + Pyridoxine phosphate (R01909, EC 2.7.1.35). Catalysed by pyridoxine kinase: pdxY.
  Pyridoxine phosphate => Pyridoxine. Pyridoxine + Orthophosphate <=> Pyridoxine phosphate + H2O (R01911, EC 3.1.3.74). Catalysed by sugar-phosphatase / pyridoxal phosphatase: E5E96_07200.
  Pyridoxamine phosphate => Pyridoxal phosphate. Pyridoxamine phosphate + H2O + Oxygen <=> Pyridoxal phosphate + Ammonia + Hydrogen peroxide (R00277, EC 1.4.3.5). Catalysed by pyridoxamine 5'-phosphate oxidase: pdxH.
  Pyridoxamine <=> Pyridoxal. Pyridoxamine + H2O + Oxygen <=> Pyridoxal + Ammonia + Hydrogen peroxide (R01710, EC 1.4.3.5). Catalysed by pyridoxamine 5'-phosphate oxidase: pdxH.
  Pyridoxamine => Pyridoxamine phosphate. ATP + Pyridoxamine <=> ADP + Pyridoxamine phosphate (R02493, EC 2.7.1.35). Catalysed by pyridoxine kinase: pdxY.

Modules complete in this genome
  Pyridoxal phosphate biosynthesis, erythrose-4P => pyridoxal-P (M00124)
